Lactobacillus reuteri strain 609d (Tjmoutinho/Lactobacillus): genome-scale metabolic model of Limosilactobacillus reuteri
File 1598.319.xml in the GitHub repository Tjmoutinho/Lactobacillus.

The model has 1038 reactions, 1104 metabolites and 492 genes. Metabolites by compartment: cytosol 1008, extracellular 96.
The model file names no subsystems; reactions are grouped by the subsystem or pathway that their identifiers have in BiGG, VMH, KEGG or MetaCyc, so a group may be only a fragment of its pathway.

Subsystems (reactions, genes):
- Reactions with no subsystem: 270, 201
- Transport: 104, 68
- Exchange and demand reactions: 97, 0
- Purine metabolism: 58, 46
- Pyrimidine metabolism: 48, 37
- Glycolysis / Gluconeogenesis: 19, 30
- Arginine and proline metabolism: 18, 14
- Fatty acid biosynthesis: 17, 2
- Galactose metabolism: 15, 10
- Porphyrin and chlorophyll metabolism: 15, 3
- Pentose phosphate pathway: 14, 21
- Fatty acid elongation: 13, 2
- Ubiquinone and other terpenoid-quinone biosynthesis: 13, 9
- Amino sugar and nucleotide sugar metabolism: 12, 15
- Pantothenate and CoA biosynthesis: 11, 7
- One carbon pool by folate: 11, 10
- Nicotinate and nicotinamide metabolism: 11, 8
- Folate biosynthesis: 10, 7
- Alanine, aspartate and glutamate metabolism: 10, 11
- Pentose and glucuronate interconversions: 10, 14
- Glycine, serine and threonine metabolism: 10, 14
- Glycerophospholipid metabolism: 10, 7
- Cysteine and methionine metabolism: 9, 12
- Terpenoid backbone biosynthesis: 9, 8
- Propanoate metabolism: 8, 10
- Riboflavin metabolism: 8, 5
- Thiamine metabolism: 8, 8
- Peptidoglycan biosynthesis: 7, 4
- Streptomycin biosynthesis: 7, 12
- Lysine biosynthesis: 7, 4
- Fructose and mannose metabolism: 7, 7
- Pyruvate metabolism: 7, 13
- Naphthalene degradation: 7, 5
- Starch and sucrose metabolism: 6, 5
- Primary bile acid biosynthesis: 6, 3
- Anthocyanin biosynthesis: 6, 1
- Valine, leucine and isoleucine degradation: 5, 3
- Glutathione metabolism: 4, 5
- Glycerolipid metabolism: 4, 7
- Atrazine degradation: 4, 3
- Geraniol degradation: 4, 2
- Retinol metabolism: 4, 5
- Histidine metabolism: 4, 4
- Methane metabolism: 3, 4
- Phenylalanine metabolism: 3, 3
- alpha-Linolenic acid metabolism: 3, 1
- Fatty Acid Degradation: 3, 6
- Butanoate metabolism: 3, 2
- Drug metabolism - cytochrome P450: 3, 4
- Glyoxylate and dicarboxylate metabolism: 3, 4
- Tryptophan metabolism: 3, 2
- D-Glutamine and D-glutamate metabolism: 3, 3
- Sphingolipid metabolism: 2, 2
- Benzoate degradation: 2, 2
- Limonene and pinene degradation: 2, 1
- Vitamin B6 metabolism: 2, 1
- Ascorbate and aldarate metabolism: 2, 2
- Taurine and hypotaurine metabolism: 2, 2
- Inositol phosphate metabolism: 2, 1
- Steroid biosynthesis: 2, 1
- Carbon fixation in photosynthetic organisms: 2, 2
- Ether lipid metabolism: 2, 1
- superpathway of chorismate metabolism: 2, 1
- Polycyclic aromatic hydrocarbon degradation: 2, 1
- Lysine degradation: 2, 2
- Chloroalkane and chloroalkene degradation: 2, 4
- beta-Alanine metabolism: 2, 2
- D-Alanine metabolism: 2, 3
- Carotenoid biosynthesis: 2, 2
- Glycosphingolipid biosynthesis - ganglio series: 2, 3
- Zeatin biosynthesis: 2, 1
- Drug metabolism - other enzymes: 2, 4
- S-adenosyl-L-methionine cycle I: 1, 1
- (aminomethyl)phosphonate degradation: 1, 1
- Phosphonate and phosphinate metabolism: 1, 1
- pyruvate fermentation to opines: 1, 1
- L-proline biosynthesis II (from arginine): 1, 1
- fructan biosynthesis: 1, 1
- glycerol degradation I: 1, 1
- citrate lyase activation: 1, 1
- Clavulanic acid biosynthesis: 1, 2
- Aminobenzoate degradation: 1, 1
- acetyl-CoA fermentation to butanoate II: 1, 1
- Synthesis and degradation of ketone bodies: 1, 1
- 1,3-propanediol biosynthesis (engineered): 1, 1
- Lipoic acid metabolism: 1, 1
- succinoglycan biosynthesis: 1, 1
- Phenylalanine, tyrosine and tryptophan biosynthesis: 1, 1
- Flavone and flavonol biosynthesis: 1, 1
- rubber biosynthesis: 1, 1
- Nitrogen metabolism: 1, 1
- sophoraflavanone G biosynthesis: 1, 1
- heterolactic fermentation: 1, 1
- ATP biosynthesis: 1, 4
- Citrate cycle (TCA cycle): 1, 1
- Lipopolysaccharide biosynthesis: 1, 1
- superpathway of methylglyoxal degradation: 1, 4
- aerobic respiration I (cytochrome c): 1, 1
- dibenzothiophene desulfurization: 1, 1
- lactose degradation II: 1, 2
- Toluene degradation: 1, 1
- Cyanoamino acid metabolism: 1, 1
- Metabolism of xenobiotics by cytochrome P450: 1, 4
- L-lysine biosynthesis V: 1, 1
- Sesquiterpenoid and triterpenoid biosynthesis: 1, 1
- Styrene degradation: 1, 1
- C5-Branched dibasic acid metabolism: 1, 1
- Biotin metabolism: 1, 1
- Tyrosine metabolism: 1, 4
- sedoheptulose bisphosphate bypass: 1, 2
- pentose phosphate pathway (oxidative branch) I: 1, 1
- 2'-deoxymugineic acid phytosiderophore biosynthesis: 1, 1
- superpathway of pentose and pentitol degradation: 1, 1
- enterobacterial common antigen biosynthesis: 1, 0
- poly(ribitol phosphate) wall teichoic acid biosynthesis I (B. subtilis): 1, 0
- L-leucine degradation I: 1, 0

Biomass reaction GramPositiveBiomass auto biomass: 41.2914 ATP + 0.00793966 NAD + 0.00793966 NADP + 0.00793966 CoA + 0.00793966 FAD + 0.00793966 Pyridoxal phosphate + 0.00793966 S-Adenosyl-L-methionine + 0.261005 L-Glutamate + 0.00793966 Heme + 0.00793966 Mn2+ + 0.409331 Glycine + 0.00793966 Zn2+ + 0.267561 L-Alanine + 0.0424026 GTP + 0.323695 L-Lysine + 0.148326 L-Aspartate + 0.00793966 GSH + 0.00793966 Sulfate + 0.193398 L-Arginine + 0.0261242 CTP + 0.261005 L-Glutamine + 0.216753 L-Serine + 0.00793966 TPP + 0.00793966 Cu2+ + 0.113498 L-Methionine + 0.0282247 UTP + 0.00793966 Ca2+ + 0.0544956 L-Tryptophan + 0.176189 L-Phenylalanine + 41.257 H+ + 0.11104 L-Tyrosine + 0.056954 L-Cysteine + 0.00793966 Tetrahydrofolate + 0.00793966 Cl- + 0.34746 L-Leucine + 0.0164726 dATP + 0.00793966 Putrescine + 0.0819482 L-Histidine + 0.161028 L-Proline + 0.148326 L-Asparagine + 0.00793966 Co2+ + 0.307716 L-Valine + 0.186842 L-Threonine + 0.00793966 Calomide + 0.00793966 10-Formyltetrahydrofolate + 0.00793966 K+ + 0.00793966 Riboflavin + 0.0104039 dGTP + 0.00793966 Mg + 0.00793966 Spermidine + 0.270429 L-Isoleucine + 0.00793966 5-Methyltetrahydrofolate + 0.0104039 dCTP + 0.0164726 TTP + 0.00793966 Siroheme + 0.00180606 Bactoprenyl diphosphate + 0.00793966 Fe2+ + 0.00793966 fe3 + 0.00180606 tcam + 0.00793966 ACP + 0.00793966 2-Demethylmenaquinone 8 + 0.00793966 Menaquinone 8 + 0.00858713 phosphatidylethanolamine dioctadecanoyl + 0.00858713 Phosphatidylglycerol dioctadecanoyl + 0.00793966 Ubiquinone-8 + 0.00180606 Peptidoglycan polymer (n subunits) + 0.00180606 glycerol teichoic acid (n=45), linked, unsubstituted + 0.00180606 glycerol teichoic acid (n=45), linked, D-ala substituted + 0.00180606 glycerol teichoic acid (n=45), linked, glucose substituted + 0.00858713 Diisoheptadecanoylphosphatidylethanolamine + 0.00858713 Dianteisoheptadecanoylphosphatidylethanolamine + 0.00858713 Diisoheptadecanoylphosphatidylglycerol + 0.00858713 Dianteisoheptadecanoylphosphatidylglycerol + 0.00180606 Stearoyllipoteichoic acid (n=24), linked, unsubstituted + 0.00180606 Isoheptadecanoyllipoteichoic acid (n=24), linked, unsubstituted + 0.00180606 Anteisoheptadecanoyllipoteichoic acid (n=24), linked, unsubstituted + 0.00180606 Stearoyllipoteichoic acid (n=24), linked, glucose substituted + 0.00180606 Isoheptadecanoyllipoteichoic acid (n=24), linked, glucose substituted + 0.00180606 Anteisoheptadecanoyllipoteichoic acid (n=24), linked, glucose substituted + 0.00180606 Stearoyllipoteichoic acid (n=24), linked, N-acetyl-D-glucosamine + 0.00180606 Isoheptadecanoyllipoteichoic acid (n=24), linked, N-acetyl-D-glucosamine + 0.00180606 Anteisoheptadecanoyllipoteichoic acid (n=24), linked, N-acetyl-D-glucosamine + 0.00180606 Stearoyllipoteichoic acid (n=24), linked, D-alanine substituted + 0.00180606 Isoheptadecanoyllipoteichoic acid (n=24), linked, D-alanine substituted + 0.00180606 Anteisoheptadecanoyllipoteichoic acid (n=24), linked, D-alanine substituted + 0.00858713 Stearoylcardiolipin (B. subtilis) + 0.00858713 Isoheptadecanoylcardiolipin (B. subtilis) + 0.00858713 Anteisoheptadecanoylcardiolipin (B. subtilis) + Protein biosynthesis + DNA replication + RNA transcription => 45.354 H2O + 41.257 ADP + 41.2491 Phosphate + 0.184899 PPi + 0.00793966 Dimethylbenzimidazole + 0.00793966 Cobinamide + Biomass + 0.00793966 apo-ACP + 0.00722423 Peptidoglycan polymer (n-1 subunits)